One subsystem of GCA_001729785.1 (dienerlab/2026_strain_course), a genome-scale metabolic model of an organism or community that the file does not name: 13 reactions and 6 genes.

- ribose-5-phosphate <-> D-Ribulose5-phosphate in the cytosol. D-ribose-5-phosphate aldose-ketose-isomerase (EC 5.3.1.6), encoded by CP017183_1_3556.
- D-Ribulose5-phosphate <-> D-Xylulose5-phosphate in the cytosol. D-Ribulose-5-phosphate 3-epimerase (EC 5.1.3.1), encoded by CP017183_1_3974.
- D-fructose-6-phosphate + Glyceraldehyde3-phosphate <-> D-Xylulose5-phosphate + D-Erythrose4-phosphate in the cytosol. D-Fructose 6-phosphate:D-glyceraldehyde-3-phosphate glycolaldehyde transferase (EC 2.2.1.1), encoded by CP017183_1_3066 or CP017183_1_3570.
- Glyceraldehyde3-phosphate + Sedoheptulose7-phosphate <-> ribose-5-phosphate + D-Xylulose5-phosphate in the cytosol. Sedoheptulose-7-phosphate:D-glyceraldehyde-3-phosphate glycolaldehyde transferase (EC 2.2.1.1), encoded by CP017183_1_3066 or CP017183_1_3570.
- ribose-5-phosphate + Aminofructose 6-phosphate <-> Sedoheptulose7-phosphate + Iminoerythrose 4-phosphate in the cytosol. sedoheptulose-7-phosphate:D-glyceraldehyde-3-phosphate glycolaldehydetransferase (EC 2.2.1.1), encoded by CP017183_1_3066 or CP017183_1_3570.
- Glyceraldehyde3-phosphate + Sedoheptulose7-phosphate <-> D-fructose-6-phosphate + D-Erythrose4-phosphate in the cytosol. sedoheptulose-7-phosphate:D-glyceraldehyde-3-phosphate glyceronetransferase (EC 2.2.1.2), encoded by CP017183_1_3065 or CP017183_1_644.
- Glyceraldehyde3-phosphate + 6-O-phosphonato-beta-D-fructofuranose <-> D-Xylulose5-phosphate + D-Erythrose4-phosphate in the cytosol. beta-D-Fructose 6-phosphate:D-glyceraldehyde-3-phosphate glycolaldehyde transferase (EC 2.2.1.1), encoded by CP017183_1_3066 or CP017183_1_3570.
- TPP + D-Xylulose5-phosphate <-> Glyceraldehyde3-phosphate + 2-(1,2-Dihydroxyethyl)-TPP in the cytosol. D-xylulose-5-phosphate:thiamin diphosphate glycolaldehydetransferase (EC 2.2.1.1), encoded by CP017183_1_3066 or CP017183_1_3570.
- Glyceraldehyde3-phosphate + Sedoheptulose7-phosphate <-> D-Xylulose5-phosphate + alpha-D-Ribose 5-phosphate in the cytosol. Sedoheptulose-7-phosphate:D-glyceraldehyde-3-phosphate glycolaldehyde transferase (EC 2.2.1.1), encoded by CP017183_1_3066 or CP017183_1_3570.
- alpha-D-Ribose 5-phosphate <-> D-Ribulose5-phosphate in the cytosol. D-ribose-5-phosphate aldose-ketose-isomerase (EC 5.3.1.6), encoded by CP017183_1_3556.
- Aminofructose 6-phosphate + alpha-D-Ribose 5-phosphate <-> Sedoheptulose7-phosphate + Iminoerythrose 4-phosphate in the cytosol. sedoheptulose-7-phosphate:D-glyceraldehyde-3-phosphate glycolaldehydetransferase (EC 2.2.1.1), encoded by CP017183_1_3066 or CP017183_1_3570.
- TPP + Sedoheptulose7-phosphate <-> ribose-5-phosphate + 2-(1,2-Dihydroxyethyl)-TPP in the cytosol. D-Sedoheptulose-7-phosphate:thiamin diphosphate glycolaldehydetransferase (EC 2.2.1.1), encoded by CP017183_1_3066 or CP017183_1_3570.
- TPP + Sedoheptulose7-phosphate <-> 2-(1,2-Dihydroxyethyl)-TPP + alpha-D-Ribose 5-phosphate in the cytosol. D-Sedoheptulose-7-phosphate:thiamin diphosphate glycolaldehydetransferase (EC 2.2.1.1), encoded by CP017183_1_3066 or CP017183_1_3570.

Genes: CP017183_1_3556, CP017183_1_3066, CP017183_1_3570, CP017183_1_3974, CP017183_1_3065, CP017183_1_644

Subsystem: pentose phosphate pathway (non-oxidative branch)